# Selenocompound metabolism - Staphylococcus aureus subsp. aureus TCH60
KEGG pathway suq00450
Organism: Staphylococcus aureus subsp. aureus TCH60 (Prokaryotes > Bacteria > Bacilli > Staphylococcus)
Projected from a reference pathway through KEGG orthologs, so not all of it need apply to this organism.
Class: Metabolism > Metabolism of other amino acids

Reactions
* L-Selenocysteine => L-Alanine + Hydrogen selenide. L-Selenocysteine + Reduced acceptor <=> Hydrogen selenide + L-Alanine + Acceptor (R03599, EC 4.4.1.16). Catalysed by cysteine desulfurase / selenocysteine lyase: sufS (HMPREF0772_12332).
* L-Selenocysteine => L-Selenocystathionine. O-Phosphorylhomoserine + L-Selenocysteine <=> L-Selenocystathionine + Orthophosphate (R04944, EC 2.5.1.48). Catalysed by cystathionine gamma-synthase: HMPREF0772_10135.
* L-Selenocystathionine => Selenohomocysteine. L-Selenocystathionine + H2O <=> Selenohomocysteine + Ammonia + Pyruvate (R04941, EC 4.4.1.13). Catalysed by cysteine-S-conjugate beta-lyase: HMPREF0772_10136.
* Selenohomocysteine => L-Selenomethionine. Selenohomocysteine + 5-Methyltetrahydropteroyltri-L-glutamate <=> L-Selenomethionine + Tetrahydropteroyltri-L-glutamate (R09365, EC 2.1.1.13, 2.1.1.14). Catalysed by 5-methyltetrahydropteroyltriglutamate--homocysteine methyltransferase: metE (HMPREF0772_10138); methionine synthase / methylenetetrahydrofolate reductase (NADH): HMPREF0772_10137.
* L-Selenomethionine => Selenomethionyl-tRNA(Met). ATP + L-Selenomethionine + tRNA(Met) <=> AMP + Diphosphate + Selenomethionyl-tRNA(Met) (R04773, EC 6.1.1.10). Catalysed by methionyl-tRNA synthetase: metG (HMPREF0772_10030).
* L-Selenocysteine => L-Selenocystathionine. O-Succinyl-L-homoserine + L-Selenocysteine <=> L-Selenocystathionine + Succinate (R04946, EC 2.5.1.48). Catalysed by cystathionine gamma-synthase: HMPREF0772_10135.
* Selenite => Hydrogen selenide. Hydrogen selenide + 3 NADP+ + 3 H2O <=> Selenite + 3 NADPH + 5 H+ (R03596, EC 1.8.1.9). Catalysed by thioredoxin reductase (NADPH): trxB (HMPREF0772_12417).
* Methylselenic acid => Methaneselenol. 2 NADPH + 2 H+ + Methylselenic acid <=> 2 NADP+ + 2 H2O + Methaneselenol (R09372, EC 1.8.1.9). Catalysed by thioredoxin reductase (NADPH): trxB.
